One subsystem of 1089544.3 (emmamglass/ProbioticsAndWomensHealth), a genome-scale metabolic model of Amycolatopsis benzoatilytica AK 16/65: 12 reactions and 112 genes.
The model file names no subsystems; reactions are grouped by the subsystem or pathway that their identifiers have in BiGG, VMH, KEGG or MetaCyc, so a group may be only a fragment of its pathway.
The model names genes by KEGG entries, such as amd:AMED_8391. These are probably homologs, not this organism's own genes.

1. primary_alcohol:NAD+ oxidoreductase, EC 1.1.1.1, 1.1.1.71
   1-Alcohol + NAD <-> RCHO + NADH + H+  (cytosol)
   Genes: amd:AMED_8391 or bgf:BC1003_2132 or amd:AMED_3450 or sai:Saci_2126 or gym:GYMC10_3212 or req:REQ_29010 or ret:RHE_CH00460 or hma:pNG7103 or toy:FO059_07865 or myn:MyAD_23420 or plat:C6W10_00715 or bul:BW21_1944 or amd:AMED_7375 or mwa:E4K62_17995 or std:SPPN_10495 or cgl:NCgl0219 or rha:RHA1_ro11170 or tvo:TVG1348694 or msm:MSMEG_6616 or nzo:SAMEA4504057_0298 or paut:Pdca_29430 or bxe:Bxe_B2518 or amyc:CU254_15355 or sen:SACE_2379

2. Aldehyde:NAD+ oxidoreductase, EC 1.2.1.3, 1.2.1.5
   H2O + NAD + RCHO <-> Fatty acid + NADH + 2 H+  (cytosol)
   Genes: amyc:CU254_02975 or bof:FQV39_05435 or amq:AMETH_3200 or psul:AU252_01555 or tfu:Tfu_0744 or gru:GCWB2_03205 or amd:AMED_1401 or pdx:Psed_2161 or amyy:YIM_23080 or nml:Namu_1348 or sco:SCO5679 or rop:ROP_pROB01-04030 or art:Arth_2001 or paut:Pdca_29420 or cnc:CNE_BB1p05400

3. Butanoyl-CoA:oxygen 2-oxidoreductase, EC 1.3.3.6, 1.3.8.1, 1.3.99.-
   Butyryl-CoA + FAD <-> Crotonyl-CoA + FADH2  (cytosol)
   Genes: amyc:CU254_32115 or hpse:HPF_12830 or rpc:RPC_2197 or boz:DBV39_08730 or rop:ROP_17800 or cdo:CDOO_09020 or amyc:CU254_34635 or gtn:GTNG_3338 or amyc:CU254_10200 or ptb:DER53_04220 or cthm:CFE_1422 or amyc:CU254_32935 or fnu:FN1424 or rca:Rcas_1889 or rpa:RPA4798 or amyc:CU254_06175 or sje:AAV35_002160 or mee:DA075_08225 or amyc:CU254_13045 or rha:RHA1_ro10306 or tbh:Tbon_09115 or rpa:RPA1710 or rpa:RPA1709 or hli:HLI_14295 or fre:Franean1_4497 or amyc:CU254_12025 or sacg:FDZ84_29835

4. Probable Enoyl-Coa Hydratase/Isomerase, EC 4.2.1.-, 4.2.1.17, 4.2.1.55
   H2O + Crotonyl-CoA <-> (S)-3-Hydroxybutyryl-CoA  (cytosol)
   Genes: cphy:B5808_19115 or dor:Desor_2529 or bsol:FSW04_21695 or pmad:BAY61_18640 or amn:RAM_37345 or amyc:CU254_10590 or pmad:BAY61_18650 or pdx:Psed_6217 or psee:FRP1_21185 or kko:Kkor_1978 or sphm:G432_06305 or dai:Desaci_1065 or dex:HWD60_13890 or amyc:CU254_23950 or pue:FV140_09510 or amyc:CU254_14595 or amyc:CU254_20280 or amyc:CU254_23925 or amyc:CU254_22775 or amyc:CU254_01445 or amq:AMETH_2376 or amyc:CU254_32090 or mmas:MYMAC_002676 or pnp:IJ22_32830 or hda:BB347_09135 or kal:KALB_3404 or amyb:BKN51_03570 or fal:FRAAL4766 or gru:GCWB2_16280 or amyc:CU254_17815

5. (S)-3-Hydroxybutanoyl-CoA 3-epimerase, EC 5.1.2.3
   (S)-3-Hydroxybutyryl-CoA <-> (R)-3-Hydroxybutanoyl-CoA  (cytosol)
   Genes: kko:Kkor_1978 or amyc:CU254_32090

6. Long-Chain-3-Hydroxyacyl-Coa Dehydrogenase, EC 1.1.1.211, 1.1.1.35
   NAD + (S)-3-Hydroxybutyryl-CoA <-> NADH + H+ + Acetoacetyl-CoA  (cytosol)
   Genes: kko:Kkor_1978 or amyc:CU254_32090 or cbw:RR42_s3042 or hda:BB347_09135

7. Acetyl-Coa C-Acyltransferase, Putative / 3-Ketoacyl-Coa Thiolase, Putative, EC 2.3.1.9
   2 Acetyl-CoA <-> CoA + Acetoacetyl-CoA  (cytosol)
   Genes: amyc:CU254_33070 or amyc:CU254_18700 or nno:NONO_c50780 or amyc:CU254_38690 or amyc:CU254_23935 or amyc:CU254_32095 or amyc:CU254_10550 or azt:TSH58p_01025 or tpx:Turpa_3630 or amyc:CU254_10570 or abs:AZOBR_p270122 or xyl:ET495_04245 or amyc:CU254_06350

8. Glutaryl-CoA:(acceptor) 2,3-oxidoreductase (decarboxylating), EC 1.3.99.7
   FAD + H+ + Glutaryl-CoA <-> CO2 + Crotonyl-CoA + FADH2  (cytosol)
   Genes: amyc:CU254_27820

9. Lauroyl-CoA:(acceptor) 2,3-oxidoreductase, EC 1.3.3.6, 1.3.99.-, 1.3.99.13
   (2E)-Dodecenoyl-CoA + FADH2 -> Lauroyl-CoA + FAD  (cytosol)
   Genes: amyc:CU254_32115 or hpse:HPF_12830 or rpc:RPC_2197 or boz:DBV39_08730 or rop:ROP_17800 or cdo:CDOO_09020 or amyc:CU254_34635 or amyc:CU254_10200 or amyc:CU254_32935 or rca:Rcas_1889 or rpa:RPA4798 or amyc:CU254_06175 or amyc:CU254_13045 or rha:RHA1_ro10306 or tbh:Tbon_09115 or rpa:RPA1710 or rpa:RPA1709 or fre:Franean1_4497 or amyc:CU254_12025 or sacg:FDZ84_29835

10. Octanoyl-CoA:oxygen 2-oxidoreductase, EC 1.3.3.6, 1.3.99.-, 1.3.99.13
   (2E)-Octenoyl-CoA + FADH2 -> Octanoyl-CoA + FAD  (cytosol)
   Genes: amyc:CU254_32115 or hpse:HPF_12830 or rpc:RPC_2197 or boz:DBV39_08730 or rop:ROP_17800 or cdo:CDOO_09020 or amyc:CU254_34635 or amyc:CU254_10200 or amyc:CU254_32935 or rca:Rcas_1889 or rpa:RPA4798 or amyc:CU254_06175 or amyc:CU254_13045 or rha:RHA1_ro10306 or tbh:Tbon_09115 or rpa:RPA1710 or rpa:RPA1709 or fre:Franean1_4497 or amyc:CU254_12025 or sacg:FDZ84_29835

11. Decanoyl-CoA:(acceptor) 2,3-oxidoreductase, EC 1.3.3.6, 1.3.99.-, 1.3.99.13
   (2E)-Decenoyl-CoA + FADH2 -> Decanoyl-CoA + FAD  (cytosol)
   Genes: amyc:CU254_32115 or hpse:HPF_12830 or rpc:RPC_2197 or boz:DBV39_08730 or rop:ROP_17800 or cdo:CDOO_09020 or amyc:CU254_34635 or amyc:CU254_10200 or amyc:CU254_32935 or rca:Rcas_1889 or rpa:RPA4798 or amyc:CU254_06175 or amyc:CU254_13045 or rha:RHA1_ro10306 or tbh:Tbon_09115 or rpa:RPA1710 or rpa:RPA1709 or fre:Franean1_4497 or amyc:CU254_12025 or sacg:FDZ84_29835

12. cis,cis-3,6-Dodecadienoyl-CoA delta3-cis-delta2-trans-isomerase, EC 5.3.3.8
   cis,cis-3,6-Dodecadienoyl-CoA <-> trans,cis-Lauro-2,6-dienoyl-CoA  (cytosol)
   Genes: amyc:CU254_21915

Genes: amd:AMED_8391, bgf:BC1003_2132, amd:AMED_3450, sai:Saci_2126, gym:GYMC10_3212, req:REQ_29010, ret:RHE_CH00460, hma:pNG7103, toy:FO059_07865, myn:MyAD_23420, plat:C6W10_00715, bul:BW21_1944, amd:AMED_7375, mwa:E4K62_17995, std:SPPN_10495, cgl:NCgl0219, rha:RHA1_ro11170, tvo:TVG1348694, msm:MSMEG_6616, nzo:SAMEA4504057_0298, paut:Pdca_29430, bxe:Bxe_B2518, amyc:CU254_15355, sen:SACE_2379, amyc:CU254_32115, hpse:HPF_12830, rpc:RPC_2197, boz:DBV39_08730, rop:ROP_17800, cdo:CDOO_09020, amyc:CU254_34635, gtn:GTNG_3338, amyc:CU254_10200, ptb:DER53_04220, cthm:CFE_1422, amyc:CU254_32935, fnu:FN1424, rca:Rcas_1889, rpa:RPA4798, amyc:CU254_06175, sje:AAV35_002160, mee:DA075_08225, amyc:CU254_13045, rha:RHA1_ro10306, tbh:Tbon_09115, rpa:RPA1710, rpa:RPA1709, hli:HLI_14295, fre:Franean1_4497, amyc:CU254_12025, sacg:FDZ84_29835, cphy:B5808_19115, dor:Desor_2529, bsol:FSW04_21695, pmad:BAY61_18640, amn:RAM_37345, amyc:CU254_10590, pmad:BAY61_18650, pdx:Psed_6217, psee:FRP1_21185, kko:Kkor_1978, sphm:G432_06305, dai:Desaci_1065, dex:HWD60_13890, amyc:CU254_23950, pue:FV140_09510, amyc:CU254_14595, amyc:CU254_20280, amyc:CU254_23925, amyc:CU254_22775, amyc:CU254_01445, amq:AMETH_2376, amyc:CU254_32090, mmas:MYMAC_002676, pnp:IJ22_32830, hda:BB347_09135, kal:KALB_3404, amyb:BKN51_03570, fal:FRAAL4766, gru:GCWB2_16280, amyc:CU254_17815, amyc:CU254_33070, amyc:CU254_18700, nno:NONO_c50780, amyc:CU254_38690, amyc:CU254_23935, amyc:CU254_32095, amyc:CU254_10550, azt:TSH58p_01025, tpx:Turpa_3630, amyc:CU254_10570, abs:AZOBR_p270122, xyl:ET495_04245, amyc:CU254_06350, amyc:CU254_02975, bof:FQV39_05435, amq:AMETH_3200, psul:AU252_01555, tfu:Tfu_0744, gru:GCWB2_03205, amd:AMED_1401, pdx:Psed_2161, amyy:YIM_23080, nml:Namu_1348, sco:SCO5679, rop:ROP_pROB01-04030, art:Arth_2001, paut:Pdca_29420, cnc:CNE_BB1p05400, cbw:RR42_s3042, amyc:CU254_27820, amyc:CU254_21915

Subsystem: Fatty Acid Degradation